AGORA2 Escherichia coli 99 0839: Heme synthesis
Organism: Escherichia coli 99 0839
9 reactions and 11 genes.

reaction | equation | compartment | EC | gene rule | PMID
FCLTc: Ferrochelatase, Cytosol | Fe2+ + Protoporphyrin -> 2 H+ + Protoheme | cytosol | - | BC42_RS20465 | -
HEMEOS: Heme O synthase | Farnesyl diphosphate + H2O + Protoheme -> Heme O + Diphosphate | cytosol | 2.5.1.- | BC42_RS20695 | -
G1SAT: glutamate-1-semialdehyde aminotransferase | L-Glutamate 1-semialdehyde <-> 5-Amino-4-oxopentanoate | cytosol | 5.4.3.8 | BC42_RS22245 | -
PPBNGS: Porphobilinogen Synthase | 2 5-Amino-4-oxopentanoate -> 2 H2O + H+ + Porphobilinogen | cytosol | 4.2.1.24 | BC42_RS20985 | -
HMBS: Hydroxymethylbilane Synthase | H2O + 4 Porphobilinogen -> Hydroxymethylbilane + 4 Ammonium | cytosol | 2.5.1.61, 4.3.1.8 | BC42_RS03035 | -
UPP3S: Uroporphyrinogen-Iii Synthase | Hydroxymethylbilane -> H2O + Uroporphyrinogen III | cytosol | 4.2.1.75 | (BC42_RS03040 or WP_000026069.1) or (BC42_RS21150 or WP_001275870.1) | -
UPPDC1: Uroporphyrinogen Decarboxylase (Uroporphyrinogen Iii) | 4 H+ + Uroporphyrinogen III -> 4 CO2 + Coproporphyrinogen III | cytosol | 4.1.1.37 | BC42_RS05500 | -
CPPPGO: Coproporphyrinogen Oxidase (O2 Required) | Coproporphyrinogen III + 2 H+ + O2 -> 2 CO2 + 2 H2O + Protoporphyrinogen IX | cytosol | 1.3.3.3 | BC42_RS09410 | -
UPPDC2b: uroporphyrinogen decarboxylase (uroporphyrinogen I) | UroporphyrinogenI + 4 H+ -> 4 CO2 + Coproporphyrinogen I | cytosol | 4.1.1.37 | BC42_RS05500 | -